# Biosynthesis of secondary metabolites - Polaribacter sejongensis (part 1 of 2)
KEGG pathway pun01110
Organism: Polaribacter sejongensis (Prokaryotes > Bacteria > Bacteroidota > Polaribacter)
Projected from a reference pathway through KEGG orthologs, so not all of it need apply to this organism.
Class: Pathway map

Heme biosynthesis, plants and bacteria, glutamate => heme (module M00121, complete in this genome)
Step 1: L-Glutamate <=> L-Glutamyl-tRNA(Glu). tRNA(Glu) + L-Glutamate + ATP <=> L-Glutamyl-tRNA(Glu) + Diphosphate + AMP (R05578, EC 6.1.1.17). Catalysed by glutamyl-tRNA synthetase: gltX (NQP51_11690).
Step 2: L-Glutamyl-tRNA(Glu) <=> (S)-4-Amino-5-oxopentanoate. L-Glutamyl-tRNA(Glu) + NADPH + H+ <=> (S)-4-Amino-5-oxopentanoate + tRNA(Glu) + NADP+ (R04109, EC 1.2.1.70). Catalysed by glutamyl-tRNA reductase: hemA (NQP51_05365).
Step 3: (S)-4-Amino-5-oxopentanoate <=> 5-Aminolevulinate. 5-Aminolevulinate <=> (S)-4-Amino-5-oxopentanoate (R02272, EC 5.4.3.8). Catalysed by glutamate-1-semialdehyde 2,1-aminomutase: hemL (NQP51_05350).
Step 4: 5-Aminolevulinate <=> Porphobilinogen. 2 5-Aminolevulinate <=> Porphobilinogen + 2 H2O (R00036, EC 4.2.1.24). Catalysed by porphobilinogen synthase: hemB (NQP51_05355).
Step 5: Porphobilinogen <=> Hydroxymethylbilane. 4 Porphobilinogen + H2O <=> Hydroxymethylbilane + 4 Ammonia (R00084, EC 2.5.1.61). Catalysed by hydroxymethylbilane synthase: hemC (NQP51_05360).
Step 6: Hydroxymethylbilane <=> Uroporphyrinogen III. Hydroxymethylbilane <=> Uroporphyrinogen III + H2O (R03165, EC 4.2.1.75). Catalysed by uroporphyrinogen-III synthase: NQP51_10775.
Step 7: Uroporphyrinogen III <=> Coproporphyrinogen III. Uroporphyrinogen III <=> Coproporphyrinogen III + 4 CO2 (R03197, EC 4.1.1.37). Catalysed by uroporphyrinogen decarboxylase: hemE (NQP51_05335).
Step 8: Coproporphyrinogen III <=> Protoporphyrinogen IX. Coproporphyrinogen III + Oxygen <=> Protoporphyrinogen IX + 2 CO2 + 2 H2O (R03220, EC 1.3.3.3). Catalysed by coproporphyrinogen III oxidase: hemF (NQP51_05320). Alternatively: Coproporphyrinogen III + 2 S-Adenosyl-L-methionine <=> Protoporphyrinogen IX + 2 CO2 + 2 L-Methionine + 2 5'-Deoxyadenosine (R06895, EC 1.3.98.3). Catalysed by oxygen-independent coproporphyrinogen III oxidase: hemN (NQP51_08705).
Step 9: Protoporphyrinogen IX => Protoporphyrin. Protoporphyrinogen IX + 3 Quinone <=> Protoporphyrin + 3 Hydroquinone (R09489, EC 1.3.5.3). Catalysed by menaquinone-dependent protoporphyrinogen oxidase: hemG (NQP51_10190). Alternatively: Protoporphyrinogen IX + 3 Acceptor <=> Protoporphyrin + 3 Reduced acceptor (R12605, EC 1.3.99.-). Catalysed by protoporphyrinogen IX oxidase: NQP51_05385.
Step 10: Protoporphyrin <=> Heme. Protoporphyrin + Fe2+ <=> Heme + 2 H+ (R00310, EC 4.98.1.1). Catalysed by protoporphyrin/coproporphyrin ferrochelatase: hemH (NQP51_05380).

Valine/isoleucine biosynthesis, pyruvate => valine / 2-oxobutanoate => isoleucine (module M00019, complete in this genome)
Step 1: Pyruvate <=> (S)-2-Acetolactate. (S)-2-Acetolactate + CO2 <=> 2 Pyruvate (R00226, EC 2.2.1.6). Catalysed by acetolactate synthase I/II/III large subunit: NQP51_08090, ilvB (NQP51_10065); acetolactate synthase I/III small subunit: ilvN (NQP51_10060).
Step 2: (S)-2-Acetolactate <=> 3-Hydroxy-3-methyl-2-oxobutanoic acid (R05071, EC 1.1.1.86). Catalysed by ketol-acid reductoisomerase: ilvC (NQP51_10055).
Step 3: 3-Hydroxy-3-methyl-2-oxobutanoic acid <=> (R)-2,3-Dihydroxy-3-methylbutanoate. (R)-2,3-Dihydroxy-3-methylbutanoate + NADP+ <=> 3-Hydroxy-3-methyl-2-oxobutanoic acid + NADPH + H+ (R04440, EC 1.1.1.86). Catalysed by ketol-acid reductoisomerase: ilvC.
* Alternative to steps 2-3: (S)-2-Acetolactate => (R)-2,3-Dihydroxy-3-methylbutanoate. (R)-2,3-Dihydroxy-3-methylbutanoate + NADP+ <=> (S)-2-Acetolactate + NADPH + H+ (R04439, EC 1.1.1.86). Catalysed by ketol-acid reductoisomerase: ilvC.
Step 4: (R)-2,3-Dihydroxy-3-methylbutanoate <=> 3-Methyl-2-oxobutanoic acid. (R)-2,3-Dihydroxy-3-methylbutanoate <=> 3-Methyl-2-oxobutanoic acid + H2O (R04441, EC 4.2.1.9). Catalysed by dihydroxy-acid dehydratase: ilvD (NQP51_10070).
Step 5: 3-Methyl-2-oxobutanoic acid <=> L-Valine. L-Valine + 2-Oxoglutarate <=> 3-Methyl-2-oxobutanoic acid + L-Glutamate (R01214, EC 2.6.1.42). Catalysed by branched-chain amino acid aminotransferase: NQP51_09815, NQP51_17525.
Step 6: New starting compound: 2-Oxobutanoate <=> (S)-2-Aceto-2-hydroxybutanoate. Pyruvate + 2-Oxobutanoate <=> (S)-2-Aceto-2-hydroxybutanoate + CO2 (R08648, EC 2.2.1.6). Catalysed by acetolactate synthase I/II/III large subunit: NQP51_08090, ilvB; acetolactate synthase I/III small subunit: ilvN.
Step 7: (S)-2-Aceto-2-hydroxybutanoate <=> (R)-3-Hydroxy-3-methyl-2-oxopentanoate (R05069, EC 1.1.1.86). Catalysed by ketol-acid reductoisomerase: ilvC.
Step 8: (R)-3-Hydroxy-3-methyl-2-oxopentanoate <=> (R)-2,3-Dihydroxy-3-methylpentanoate. (R)-2,3-Dihydroxy-3-methylpentanoate + NADP+ <=> (R)-3-Hydroxy-3-methyl-2-oxopentanoate + NADPH + H+ (R05068, EC 1.1.1.86). Catalysed by ketol-acid reductoisomerase: ilvC.
Step 9: (R)-2,3-Dihydroxy-3-methylpentanoate <=> (S)-3-Methyl-2-oxopentanoic acid. (R)-2,3-Dihydroxy-3-methylpentanoate <=> (S)-3-Methyl-2-oxopentanoic acid + H2O (R05070, EC 4.2.1.9). Catalysed by dihydroxy-acid dehydratase: ilvD.
Step 10: (S)-3-Methyl-2-oxopentanoic acid <=> L-Isoleucine. L-Isoleucine + 2-Oxoglutarate <=> (S)-3-Methyl-2-oxopentanoic acid + L-Glutamate (R02199, EC 2.6.1.42). Catalysed by branched-chain amino acid aminotransferase: NQP51_09815, NQP51_17525.

Histidine biosynthesis, PRPP => histidine (module M00026, complete in this genome)
Step 1: 5-Phospho-alpha-D-ribose 1-diphosphate <=> 1-(5-Phospho-D-ribosyl)-ATP. 1-(5-Phospho-D-ribosyl)-ATP + Diphosphate <=> ATP + 5-Phospho-alpha-D-ribose 1-diphosphate (R01071, EC 2.4.2.17). Catalysed by ATP phosphoribosyltransferase: hisG (NQP51_03450).
Step 2: 1-(5-Phospho-D-ribosyl)-ATP <=> Phosphoribosyl-AMP. 1-(5-Phospho-D-ribosyl)-ATP + H2O <=> Phosphoribosyl-AMP + Diphosphate (R04035, EC 3.6.1.31). Catalysed by phosphoribosyl-AMP cyclohydrolase / phosphoribosyl-ATP pyrophosphohydrolase: hisIE (NQP51_03415).
Step 3: Phosphoribosyl-AMP <=> 5-(5-Phospho-D-ribosylaminoformimino)-1-(5-phosphoribosyl)-imidazole-4-carboxamide. Phosphoribosyl-AMP + H2O <=> 5-(5-Phospho-D-ribosylaminoformimino)-1-(5-phosphoribosyl)-imidazole-4-carboxamide (R04037, EC 3.5.4.19). Catalysed by phosphoribosyl-AMP cyclohydrolase / phosphoribosyl-ATP pyrophosphohydrolase: hisIE.
Step 4: 5-(5-Phospho-D-ribosylaminoformimino)-1-(5-phosphoribosyl)-imidazole-4-carboxamide <=> N-(5'-Phospho-D-1'-ribulosylformimino)-5-amino-1-(5''-phospho-D-ribosyl)-4-imidazolecarboxamide (R04640, EC 5.3.1.16). Catalysed by phosphoribosylformimino-5-aminoimidazole carboxamide ribotide isomerase: hisA (NQP51_03425).
Step 5: N-(5'-Phospho-D-1'-ribulosylformimino)-5-amino-1-(5''-phospho-D-ribosyl)-4-imidazolecarboxamide <=> D-erythro-1-(Imidazol-4-yl)glycerol 3-phosphate. N-(5'-Phospho-D-1'-ribulosylformimino)-5-amino-1-(5''-phospho-D-ribosyl)-4-imidazolecarboxamide + L-Glutamine <=> D-erythro-1-(Imidazol-4-yl)glycerol 3-phosphate + 1-(5'-Phosphoribosyl)-5-amino-4-imidazolecarboxamide + L-Glutamate (R04558, EC 4.3.2.10). Catalysed by imidazole glycerol-phosphate synthase subunit HisF: hisF (NQP51_03420); imidazole glycerol-phosphate synthase subunit HisH: hisH (NQP51_03430).
Step 6: D-erythro-1-(Imidazol-4-yl)glycerol 3-phosphate <=> 3-(Imidazol-4-yl)-2-oxopropyl phosphate. D-erythro-1-(Imidazol-4-yl)glycerol 3-phosphate <=> 3-(Imidazol-4-yl)-2-oxopropyl phosphate + H2O (R03457, EC 4.2.1.19). Catalysed by imidazoleglycerol-phosphate dehydratase / histidinol-phosphatase: hisB (NQP51_03435).
Step 7: 3-(Imidazol-4-yl)-2-oxopropyl phosphate <=> L-Histidinol phosphate. L-Histidinol phosphate + 2-Oxoglutarate <=> 3-(Imidazol-4-yl)-2-oxopropyl phosphate + L-Glutamate (R03243, EC 2.6.1.9). Catalysed by histidinol-phosphate aminotransferase: hisC (NQP51_03440).
Step 8: L-Histidinol phosphate <=> L-Histidinol. L-Histidinol phosphate + H2O <=> L-Histidinol + Orthophosphate (R03013, EC 3.1.3.15). Catalysed by imidazoleglycerol-phosphate dehydratase / histidinol-phosphatase: hisB.
Step 9: L-Histidinol <=> L-Histidinal. L-Histidinol + NAD+ <=> L-Histidinal + NADH + H+ (R03012, EC 1.1.1.23). Catalysed by histidinol dehydrogenase: hisD (NQP51_03445).
Step 10: L-Histidinal <=> L-Histidine. L-Histidinal + H2O + NAD+ <=> L-Histidine + NADH + H+ (R01163, EC 1.1.1.23). Catalysed by histidinol dehydrogenase: hisD.

Lysine biosynthesis, DAP aminotransferase pathway, aspartate => lysine (module M00527, complete in this genome)
Step 1: L-Aspartate <=> 4-Phospho-L-aspartate. ATP + L-Aspartate <=> ADP + 4-Phospho-L-aspartate (R00480, EC 2.7.2.4). Catalysed by aspartate kinase: NQP51_09380; bifunctional aspartokinase / homoserine dehydrogenase 1: thrA (NQP51_08845), thrA (NQP51_10090).
Step 2: 4-Phospho-L-aspartate <=> L-Aspartate 4-semialdehyde. L-Aspartate 4-semialdehyde + Orthophosphate + NADP+ <=> 4-Phospho-L-aspartate + NADPH + H+ (R02291, EC 1.2.1.11). Catalysed by aspartate-semialdehyde dehydrogenase: NQP51_12890.
Step 3: L-Aspartate 4-semialdehyde <=> (2S,4S)-4-Hydroxy-2,3,4,5-tetrahydrodipicolinate. L-Aspartate 4-semialdehyde + Pyruvate <=> (2S,4S)-4-Hydroxy-2,3,4,5-tetrahydrodipicolinate + H2O (R10147, EC 4.3.3.7). Catalysed by 4-hydroxy-tetrahydrodipicolinate synthase: dapA (NQP51_06135).
Step 4: (2S,4S)-4-Hydroxy-2,3,4,5-tetrahydrodipicolinate <=> 2,3,4,5-Tetrahydrodipicolinate. 2,3,4,5-Tetrahydrodipicolinate + NAD+ + H2O <=> (2S,4S)-4-Hydroxy-2,3,4,5-tetrahydrodipicolinate + NADH + H+ (R04198, EC 1.17.1.8). Catalysed by 4-hydroxy-tetrahydrodipicolinate reductase: dapB (NQP51_07230). Alternatively: 2,3,4,5-Tetrahydrodipicolinate + NADP+ + H2O <=> (2S,4S)-4-Hydroxy-2,3,4,5-tetrahydrodipicolinate + NADPH + H+ (R04199, EC 1.17.1.8). Catalysed by 4-hydroxy-tetrahydrodipicolinate reductase: dapB.
Step 5: 2,3,4,5-Tetrahydrodipicolinate <=> LL-2,6-Diaminoheptanedioate. LL-2,6-Diaminoheptanedioate + 2-Oxoglutarate <=> 2,3,4,5-Tetrahydrodipicolinate + L-Glutamate + H2O (R07613, EC 2.6.1.83). Catalysed by LL-diaminopimelate aminotransferase: NQP51_14255.
Step 6: LL-2,6-Diaminoheptanedioate <=> meso-2,6-Diaminoheptanedioate (R02735, EC 5.1.1.7). Catalysed by diaminopimelate epimerase: dapF (NQP51_00060).
Step 7: meso-2,6-Diaminoheptanedioate <=> L-Lysine. meso-2,6-Diaminoheptanedioate <=> L-Lysine + CO2 (R00451, EC 4.1.1.20). Catalysed by diaminopimelate decarboxylase: lysA (NQP51_03065).

Tryptophan biosynthesis, chorismate => tryptophan (module M00023, complete in this genome)
Step 1: Chorismate <=> Anthranilate. Chorismate + Ammonia <=> Anthranilate + Pyruvate + H2O (R00985, EC 4.1.3.27). Catalysed by anthranilate synthase component I: NQP51_16040; anthranilate synthase component II: NQP51_16045. Alternatively: Chorismate + L-Glutamine <=> Anthranilate + Pyruvate + L-Glutamate (R00986, EC 4.1.3.27). Catalysed by anthranilate synthase component I: NQP51_16040; anthranilate synthase component II: NQP51_16045.
Step 2: Anthranilate <=> N-(5-Phospho-D-ribosyl)anthranilate. N-(5-Phospho-D-ribosyl)anthranilate + Diphosphate <=> Anthranilate + 5-Phospho-alpha-D-ribose 1-diphosphate (R01073, EC 2.4.2.18). Catalysed by anthranilate phosphoribosyltransferase: trpD (NQP51_16050).
Step 3: N-(5-Phospho-D-ribosyl)anthranilate <=> 1-(2-Carboxyphenylamino)-1-deoxy-D-ribulose 5-phosphate (R03509, EC 5.3.1.24). Catalysed by phosphoribosylanthranilate isomerase: NQP51_16065.
Step 4: 1-(2-Carboxyphenylamino)-1-deoxy-D-ribulose 5-phosphate <=> Indoleglycerol phosphate. 1-(2-Carboxyphenylamino)-1-deoxy-D-ribulose 5-phosphate <=> Indoleglycerol phosphate + CO2 + H2O (R03508, EC 4.1.1.48). Catalysed by indole-3-glycerol phosphate synthase: trpC (NQP51_16060).
Step 5: Indoleglycerol phosphate <=> L-Tryptophan. L-Serine + Indoleglycerol phosphate <=> L-Tryptophan + D-Glyceraldehyde 3-phosphate + H2O (R02722, EC 4.2.1.20). Catalysed by tryptophan synthase alpha chain: trpA (NQP51_16080); tryptophan synthase beta chain: trpB (NQP51_16070).

Threonine biosynthesis, aspartate => homoserine => threonine (module M00018, complete in this genome)
Step 1: L-Aspartate <=> 4-Phospho-L-aspartate. Reaction R00480 (NQP51_09380, thrA), as in step 1 of module M00527.
Step 2: 4-Phospho-L-aspartate <=> L-Aspartate 4-semialdehyde. Reaction R02291 (NQP51_12890), as in step 2 of module M00527.
Step 3: L-Aspartate 4-semialdehyde <=> L-Homoserine. L-Homoserine + NAD+ <=> L-Aspartate 4-semialdehyde + NADH + H+ (R01773, EC 1.1.1.3). Catalysed by bifunctional aspartokinase / homoserine dehydrogenase 1: thrA. Alternatively: L-Homoserine + NADP+ <=> L-Aspartate 4-semialdehyde + NADPH + H+ (R01775, EC 1.1.1.3). Catalysed by bifunctional aspartokinase / homoserine dehydrogenase 1: thrA.
Step 4: L-Homoserine <=> O-Phospho-L-homoserine. ATP + L-Homoserine <=> ADP + O-Phospho-L-homoserine (R01771, EC 2.7.1.39). Catalysed by homoserine kinase: NQP51_10095.
Step 5: O-Phospho-L-homoserine <=> L-Threonine. O-Phospho-L-homoserine + H2O <=> L-Threonine + Orthophosphate (R01466, EC 4.2.3.1). Catalysed by threonine synthase: thrC (NQP51_10100).

Lycopene biosynthesis, geranylgeranyl-PP => lycopene (module M00097, complete in this genome)
Step 1: Geranylgeranyl diphosphate <=> Prephytoene diphosphate. 2 Geranylgeranyl diphosphate <=> Diphosphate + Prephytoene diphosphate (R02065, EC 2.5.1.32). Catalysed by 15-cis-phytoene synthase: NQP51_04455.
Step 2: Prephytoene diphosphate <=> 15-cis-Phytoene. Prephytoene diphosphate <=> Diphosphate + 15-cis-Phytoene (R04218, EC 2.5.1.32). Catalysed by 15-cis-phytoene synthase: NQP51_04455.
Step 3: 15-cis-Phytoene <=> 15,9'-dicis-Phytofluene. Reaction R09653. No gene is listed for this step.
Step 4: 15,9'-dicis-Phytofluene <=> 9,15,9'-tricis-zeta-Carotene. Reaction R09654. No gene is listed for this step.
Step 5: 9,15,9'-tricis-zeta-Carotene <=> 9,9'-dicis-zeta-Carotene. Reaction R09655. No gene is listed for this step.
Step 6: 9,9'-dicis-zeta-Carotene <=> 7,9,9'-tricis-Neurosporene. Reaction R09656. No gene is listed for this step.
Step 7: 7,9,9'-tricis-Neurosporene <=> 7,9,7',9'-tetracis-Lycopene. Reaction R09658. No gene is listed for this step.
Step 8: 7,9,7',9'-tetracis-Lycopene <=> Lycopene. Reaction R07512. No gene is listed for this step.
Step 9: From the product of step 2: 15-cis-Phytoene <=> all-trans-Phytofluene. 15-cis-Phytoene + Acceptor <=> all-trans-Phytofluene + Reduced acceptor (R09692, EC 1.3.99.28, 1.3.99.29, 1.3.99.31). Catalysed by phytoene desaturase: crtI (NQP51_04460).
Step 10: all-trans-Phytofluene <=> all-trans-zeta-Carotene. all-trans-Phytofluene + Acceptor <=> all-trans-zeta-Carotene + Reduced acceptor (R04787, EC 1.3.99.28, 1.3.99.29, 1.3.99.31). Catalysed by phytoene desaturase: crtI.
Step 11: all-trans-zeta-Carotene <=> all-trans-Neurosporene. all-trans-zeta-Carotene + Reduced acceptor + Oxygen <=> all-trans-Neurosporene + 2 H2O + Acceptor (R04798, EC 1.3.99.26, 1.3.99.28, 1.3.99.31). Catalysed by phytoene desaturase: crtI.
Step 12: all-trans-Neurosporene <=> Lycopene. all-trans-Neurosporene + Reduced acceptor + Oxygen <=> Lycopene + Acceptor + 2 H2O (R04800, EC 1.3.99.26, 1.3.99.31). Catalysed by phytoene desaturase: crtI.

Leucine biosynthesis, 2-oxoisovalerate => 2-oxoisocaproate (module M00432, complete in this genome)
Step 1: 3-Methyl-2-oxobutanoic acid + Acetyl-CoA <=> alpha-Isopropylmalate. alpha-Isopropylmalate + CoA <=> Acetyl-CoA + 3-Methyl-2-oxobutanoic acid + H2O (R01213, EC 2.3.3.13). Catalysed by 2-isopropylmalate synthase: NQP51_10080.
Step 2: alpha-Isopropylmalate <=> (2R,3S)-3-Isopropylmalate. alpha-Isopropylmalate <=> 2-Isopropylmaleate + H2O (R03968, EC 4.2.1.33). Catalysed by 3-isopropylmalate/(R)-2-methylmalate dehydratase large subunit: leuC (NQP51_06075); 3-isopropylmalate/(R)-2-methylmalate dehydratase small subunit: leuD (NQP51_06070). Then: (2R,3S)-3-Isopropylmalate <=> 2-Isopropylmaleate + H2O (R04001, EC 4.2.1.33). Catalysed by 3-isopropylmalate/(R)-2-methylmalate dehydratase large subunit: leuC; 3-isopropylmalate/(R)-2-methylmalate dehydratase small subunit: leuD.
Step 3: (2R,3S)-3-Isopropylmalate => 4-Methyl-2-oxopentanoate. (2R,3S)-3-Isopropylmalate + NAD+ <=> (2S)-2-Isopropyl-3-oxosuccinate + NADH + H+ (R04426, EC 1.1.1.85). Catalysed by 3-isopropylmalate dehydrogenase: leuB (NQP51_06060), leuB (NQP51_10075). Then: 4-Methyl-2-oxopentanoate + CO2 <=> (2S)-2-Isopropyl-3-oxosuccinate (R01652). Non-enzymatic.

dTDP-L-Rha biosynthesis, Glc-1P => dTDP-L-Rha (module M00793, complete in this genome)
Step 1: D-Glucose 1-phosphate <=> dTDP-glucose. dTTP + D-Glucose 1-phosphate <=> Diphosphate + dTDP-glucose (R02328, EC 2.7.7.24). Catalysed by glucose-1-phosphate thymidylyltransferase: NQP51_06820, rfbA (NQP51_13220), NQP51_13310.
Step 2: dTDP-glucose <=> dTDP-4-oxo-6-deoxy-D-glucose. dTDP-glucose <=> dTDP-4-oxo-6-deoxy-D-glucose + H2O (R06513, EC 4.2.1.46). Catalysed by dTDP-glucose 4,6-dehydratase: rfbB (NQP51_13215).
Step 3: dTDP-4-oxo-6-deoxy-D-glucose <=> dTDP-4-dehydro-beta-L-rhamnose (R06514, EC 5.1.3.13). Catalysed by dTDP-4-dehydrorhamnose 3,5-epimerase: rfbC (NQP51_13225).
Step 4: dTDP-4-dehydro-beta-L-rhamnose <=> dTDP-L-rhamnose. dTDP-L-rhamnose + NADP+ <=> dTDP-4-dehydro-beta-L-rhamnose + NADPH + H+ (R02777, EC 1.1.1.133). Catalysed by dTDP-4-dehydrorhamnose reductase: NQP51_07145.

Zeaxanthin biosynthesis, lycopene => beta-carotene => zeaxanthin (module M01045, complete in this genome)
Step 1: Lycopene <=> gamma-Carotene (R05341, EC 5.5.1.19). Catalysed by lycopene beta-cyclase: NQP51_04445.
Step 2: gamma-Carotene <=> beta-Carotene (R03824, EC 5.5.1.19). Catalysed by lycopene beta-cyclase: NQP51_04445.
Step 3: beta-Carotene <=> beta-Cryptoxanthin. beta-Carotene + 2 Reduced ferredoxin + H+ + Oxygen <=> beta-Cryptoxanthin + 2 Oxidized ferredoxin + H2O (R07558, EC 1.14.15.24). Catalysed by beta-carotene 3-hydroxylase: NQP51_04450.
Step 4: beta-Cryptoxanthin <=> Zeaxanthin. beta-Cryptoxanthin + 2 Reduced ferredoxin + H+ + Oxygen <=> Zeaxanthin + 2 Oxidized ferredoxin + H2O (R07559, EC 1.14.15.24). Catalysed by beta-carotene 3-hydroxylase: NQP51_04450.

C10-C20 isoprenoid biosynthesis, bacteria (module M00364, complete in this genome)
Step 1: Dimethylallyl diphosphate + Isopentenyl diphosphate <=> Geranyl diphosphate. Dimethylallyl diphosphate + Isopentenyl diphosphate <=> Diphosphate + Geranyl diphosphate (R01658, EC 2.5.1.1). Catalysed by geranylgeranyl diphosphate synthase, type II: NQP51_14955.
Step 2: Geranyl diphosphate + Isopentenyl diphosphate <=> trans,trans-Farnesyl diphosphate. Geranyl diphosphate + Isopentenyl diphosphate <=> Diphosphate + trans,trans-Farnesyl diphosphate (R02003, EC 2.5.1.10). Catalysed by geranylgeranyl diphosphate synthase, type II: NQP51_14955.
Step 3: trans,trans-Farnesyl diphosphate + Isopentenyl diphosphate <=> Geranylgeranyl diphosphate. trans,trans-Farnesyl diphosphate + Isopentenyl diphosphate <=> Diphosphate + Geranylgeranyl diphosphate (R02061, EC 2.5.1.29). Catalysed by geranylgeranyl diphosphate synthase, type II: NQP51_14955.

Cysteine biosynthesis, serine => cysteine (module M00021, complete in this genome)
Step 1: L-Serine <=> O-Acetyl-L-serine. L-Serine + Acetyl-CoA <=> O-Acetyl-L-serine + CoA (R00586, EC 2.3.1.30). Catalysed by serine O-acetyltransferase: NQP51_03270, NQP51_08780.
Step 2: O-Acetyl-L-serine + Hydrogen sulfide <=> L-Cysteine. O-Acetyl-L-serine + Hydrogen sulfide <=> L-Cysteine + Acetate (R00897, EC 2.5.1.47). Catalysed by cysteine synthase: cysK (NQP51_05760).

Riboflavin biosynthesis, plants and bacteria, GTP => riboflavin/FMN/FAD (module M00125, partly present)
Step 1: GTP <=> 2,5-Diamino-6-(5-phospho-D-ribosylamino)pyrimidin-4(3H)-one. GTP + 4 H2O <=> Formate + 2,5-Diamino-6-(5-phospho-D-ribosylamino)pyrimidin-4(3H)-one + 2 Orthophosphate (R00425, EC 3.5.4.25). Catalysed by 3,4-dihydroxy 2-butanone 4-phosphate synthase / GTP cyclohydrolase II: ribB (NQP51_05705).
Step 2: 2,5-Diamino-6-(5-phospho-D-ribosylamino)pyrimidin-4(3H)-one <=> 5-Amino-6-(5'-phosphoribosylamino)uracil. 2,5-Diamino-6-(5-phospho-D-ribosylamino)pyrimidin-4(3H)-one + H2O <=> 5-Amino-6-(5'-phosphoribosylamino)uracil + Ammonia (R03459, EC 3.5.4.26). Catalysed by diaminohydroxyphosphoribosylaminopyrimidine deaminase / 5-amino-6-(5-phosphoribosylamino)uracil reductase: ribD (NQP51_18265).
Step 3: 5-Amino-6-(5'-phosphoribosylamino)uracil <=> 5-Amino-6-(5'-phospho-D-ribitylamino)uracil. 5-Amino-6-(5'-phospho-D-ribitylamino)uracil + NADP+ <=> 5-Amino-6-(5'-phosphoribosylamino)uracil + NADPH + H+ (R03458, EC 1.1.1.193). Catalysed by diaminohydroxyphosphoribosylaminopyrimidine deaminase / 5-amino-6-(5-phosphoribosylamino)uracil reductase: ribD.
Step 4: 5-Amino-6-(5'-phospho-D-ribitylamino)uracil <=> 5-Amino-6-(1-D-ribitylamino)uracil. Reaction R07280. No gene is listed for this step.
Step 5: New starting compound: D-Ribulose 5-phosphate <=> L-3,4-Dihydroxybutan-2-one 4-phosphate. D-Ribulose 5-phosphate <=> L-3,4-Dihydroxybutan-2-one 4-phosphate + Formate (R07281, EC 4.1.99.12). Catalysed by 3,4-dihydroxy 2-butanone 4-phosphate synthase: ribB (NQP51_10855); 3,4-dihydroxy 2-butanone 4-phosphate synthase / GTP cyclohydrolase II: ribB.
Step 6: 5-Amino-6-(1-D-ribitylamino)uracil + L-3,4-Dihydroxybutan-2-one 4-phosphate <=> 6,7-Dimethyl-8-(D-ribityl)lumazine. 5-Amino-6-(1-D-ribitylamino)uracil + L-3,4-Dihydroxybutan-2-one 4-phosphate <=> 6,7-Dimethyl-8-(D-ribityl)lumazine + 2 H2O + Orthophosphate (R04457, EC 2.5.1.78). Catalysed by 6,7-dimethyl-8-ribityllumazine synthase: ribH (NQP51_04105).
Step 7: 6,7-Dimethyl-8-(D-ribityl)lumazine <=> Riboflavin. 2 6,7-Dimethyl-8-(D-ribityl)lumazine <=> Riboflavin + 5-Amino-6-(1-D-ribitylamino)uracil (R00066, EC 2.5.1.9). Catalysed by riboflavin synthase: NQP51_14970.
Step 8: Riboflavin <=> FMN. ATP + Riboflavin <=> ADP + FMN (R00549, EC 2.7.1.26). Catalysed by riboflavin kinase / FMN adenylyltransferase: NQP51_11520.
Step 9: FMN <=> FAD. ATP + FMN <=> Diphosphate + FAD (R00161, EC 2.7.7.2). Catalysed by riboflavin kinase / FMN adenylyltransferase: NQP51_11520.

Menaquinone biosynthesis, chorismate (+ polyprenyl-PP) => menaquinol (module M00116, partly present)
Step 1: Chorismate <=> Isochorismate (R01717, EC 5.4.4.2). Catalysed by isochorismate synthase: NQP51_00210.
Step 2: Isochorismate <=> 2-Succinyl-5-enolpyruvyl-6-hydroxy-3-cyclohexene-1-carboxylate. Isochorismate + 2-Oxoglutarate <=> 2-Succinyl-5-enolpyruvyl-6-hydroxy-3-cyclohexene-1-carboxylate + CO2 (R08165, EC 2.2.1.9). Catalysed by 2-succinyl-5-enolpyruvyl-6-hydroxy-3-cyclohexene-1-carboxylate synthase: menD (NQP51_05815).
Step 3: 2-Succinyl-5-enolpyruvyl-6-hydroxy-3-cyclohexene-1-carboxylate <=> (1R,6R)-6-Hydroxy-2-succinylcyclohexa-2,4-diene-1-carboxylate. Reaction R08166. No gene is listed for this step.
Step 4: (1R,6R)-6-Hydroxy-2-succinylcyclohexa-2,4-diene-1-carboxylate <=> 2-Succinylbenzoate. Reaction R04031. No gene is listed for this step.
Step 5: 2-Succinylbenzoate <=> 2-Succinylbenzoyl-CoA. ATP + 2-Succinylbenzoate + CoA <=> AMP + Diphosphate + 2-Succinylbenzoyl-CoA (R04030, EC 6.2.1.26). Catalysed by o-succinylbenzoate---CoA ligase: NQP51_05440.
Step 6: 2-Succinylbenzoyl-CoA <=> 1,4-Dihydroxy-2-naphthoyl-CoA. 2-Succinylbenzoyl-CoA <=> 1,4-Dihydroxy-2-naphthoyl-CoA + H2O (R07263, EC 4.1.3.36). Catalysed by naphthoate synthase: NQP51_05800.
Step 7: 1,4-Dihydroxy-2-naphthoyl-CoA <=> 1,4-Dihydroxy-2-naphthoate. 1,4-Dihydroxy-2-naphthoyl-CoA + H2O <=> 1,4-Dihydroxy-2-naphthoate + CoA (R07262, EC 3.1.2.28). Catalysed by 1,4-dihydroxy-2-naphthoyl-CoA hydrolase: NQP51_00205.
Step 8: 1,4-Dihydroxy-2-naphthoate + all-trans-Polyprenyl diphosphate <=> Demethylmenaquinol. all-trans-Polyprenyl diphosphate + 1,4-Dihydroxy-2-naphthoate <=> Demethylmenaquinol + Diphosphate + CO2 (R10757, EC 2.5.1.74). Catalysed by 1,4-dihydroxy-2-naphthoate polyprenyltransferase: menA (NQP51_05465).
Step 9: Demethylmenaquinol <=> Menaquinol. Demethylmenaquinol + S-Adenosyl-L-methionine <=> Menaquinol + S-Adenosyl-L-homocysteine (R09736, EC 2.1.1.163). Catalysed by demethylmenaquinone methyltransferase / 2-methoxy-6-polyprenyl-1,4-benzoquinol methylase: ubiE (NQP51_09245).

Siroheme biosynthesis, glutamyl-tRNA => siroheme (module M00846, partly present)
Step 1: L-Glutamyl-tRNA(Glu) <=> (S)-4-Amino-5-oxopentanoate. Reaction R04109 (hemA), as in step 2 of module M00121.
Step 2: (S)-4-Amino-5-oxopentanoate <=> 5-Aminolevulinate. Reaction R02272 (hemL), as in step 3 of module M00121.
Step 3: 5-Aminolevulinate <=> Porphobilinogen. Reaction R00036 (hemB), as in step 4 of module M00121.
Step 4: Porphobilinogen <=> Hydroxymethylbilane. Reaction R00084 (hemC), as in step 5 of module M00121.
Step 5: Hydroxymethylbilane <=> Uroporphyrinogen III. Reaction R03165 (NQP51_10775), as in step 6 of module M00121.
Step 6: Uroporphyrinogen III <=> Precorrin 2. 2 S-Adenosyl-L-methionine + Uroporphyrinogen III <=> 2 S-Adenosyl-L-homocysteine + Precorrin 2 (R03194, EC 2.1.1.107). Catalysed by uroporphyrin-III C-methyltransferase: cobA (NQP51_08800).
Step 7: Precorrin 2 <=> Sirohydrochlorin. Precorrin 2 + NAD+ <=> Sirohydrochlorin + NADH + H+ (R03947, EC 1.3.1.76). Catalysed by precorrin-2 dehydrogenase: NQP51_08795.
Step 8: Sirohydrochlorin <=> Siroheme. Reaction R02864. No gene is listed for this step.

Shikimate pathway, phosphoenolpyruvate + erythrose-4P => chorismate (module M00022, partly present)
Step 1: Phosphoenolpyruvate + D-Erythrose 4-phosphate <=> 2-Dehydro-3-deoxy-D-arabino-heptonate 7-phosphate. Reaction R01826. No gene is listed for this step.
Step 2: 2-Dehydro-3-deoxy-D-arabino-heptonate 7-phosphate <=> 3-Dehydroquinate. 2-Dehydro-3-deoxy-D-arabino-heptonate 7-phosphate <=> 3-Dehydroquinate + Orthophosphate (R03083, EC 4.2.3.4). Catalysed by 3-dehydroquinate synthase: aroB (NQP51_03715).
Step 3: 3-Dehydroquinate <=> 3-Dehydroshikimate. 3-Dehydroquinate <=> 3-Dehydroshikimate + H2O (R03084, EC 4.2.1.10). Catalysed by 3-dehydroquinate dehydratase II: aroQ (NQP51_04975).
Step 4: 3-Dehydroshikimate <=> Shikimate. Reaction R02413. No gene is listed for this step.
Step 5: Shikimate <=> Shikimate 3-phosphate. ATP + Shikimate <=> ADP + Shikimate 3-phosphate (R02412, EC 2.7.1.71). Catalysed by shikimate kinase: NQP51_05155.
Step 6: Shikimate 3-phosphate <=> 5-O-(1-Carboxyvinyl)-3-phosphoshikimate. Phosphoenolpyruvate + Shikimate 3-phosphate <=> Orthophosphate + 5-O-(1-Carboxyvinyl)-3-phosphoshikimate (R03460, EC 2.5.1.19). Catalysed by 3-phosphoshikimate 1-carboxyvinyltransferase: NQP51_15150.
Step 7: 5-O-(1-Carboxyvinyl)-3-phosphoshikimate <=> Chorismate. 5-O-(1-Carboxyvinyl)-3-phosphoshikimate <=> Chorismate + Orthophosphate (R01714, EC 4.2.3.5). Catalysed by chorismate synthase: aroC (NQP51_07015).

Glyoxylate cycle (module M00012, partly present)
Step 1: Acetyl-CoA + Oxaloacetate <=> Citrate. Citrate + CoA <=> Acetyl-CoA + H2O + Oxaloacetate (R00351, EC 2.3.3.1). Catalysed by citrate synthase: NQP51_16520.
Step 2: Citrate <=> cis-Aconitate. Citrate <=> cis-Aconitate + H2O (R01325, EC 4.2.1.3). Catalysed by aconitate hydratase: NQP51_02955; aconitate hydratase 2 / 2-methylisocitrate dehydratase: NQP51_02960.
Step 3: cis-Aconitate <=> Isocitrate. Isocitrate <=> cis-Aconitate + H2O (R01900, EC 4.2.1.3). Catalysed by aconitate hydratase: NQP51_02955; aconitate hydratase 2 / 2-methylisocitrate dehydratase: NQP51_02960.
Step 4: Isocitrate <=> Glyoxylate. Reaction R00479. No gene is listed for this step.
Step 5: Acetyl-CoA + Glyoxylate => (S)-Malate. Reaction R00472 or R00473 then R10612. No gene is listed for this step.
Step 6: (S)-Malate <=> Oxaloacetate. (S)-Malate + NAD+ <=> Oxaloacetate + NADH + H+ (R00342, EC 1.1.1.37). Catalysed by malate dehydrogenase: mdh (NQP51_15995).

Pantothenate biosynthesis, valine/L-aspartate => pantothenate (module M00119, partly present)
Step 1: L-Valine <=> 3-Methyl-2-oxobutanoic acid. Reaction R01214 (NQP51_09815, NQP51_17525), as in step 5 of module M00019.
Step 2: 3-Methyl-2-oxobutanoic acid <=> 2-Dehydropantoate. 5,10-Methylenetetrahydrofolate + 3-Methyl-2-oxobutanoic acid + H2O <=> Tetrahydrofolate + 2-Dehydropantoate (R01226, EC 2.1.2.11). Catalysed by 3-methyl-2-oxobutanoate hydroxymethyltransferase: panB (NQP51_11630).
Step 3: 2-Dehydropantoate <=> (R)-Pantoate. Reaction R02472. No gene is listed for this step.
Step 4: New starting compound: L-Aspartate <=> beta-Alanine. L-Aspartate <=> beta-Alanine + CO2 (R00489, EC 4.1.1.11). Catalysed by aspartate 1-decarboxylase: NQP51_10740.
Step 5: (R)-Pantoate + beta-Alanine <=> Pantothenate. ATP + (R)-Pantoate + beta-Alanine <=> AMP + Diphosphate + Pantothenate (R02473, EC 6.3.2.1). Catalysed by pantoate--beta-alanine ligase: panC (NQP51_10735).

C5 isoprenoid biosynthesis, mevalonate pathway (module M00095, partly present)
Step 1: Acetyl-CoA <=> Acetoacetyl-CoA. 2 Acetyl-CoA <=> CoA + Acetoacetyl-CoA (R00238, EC 2.3.1.16, 2.3.1.9). Catalysed by acetyl-CoA C-acetyltransferase: NQP51_06715; acetyl-CoA acyltransferase: NQP51_07880.
Step 2: Acetoacetyl-CoA + Acetyl-CoA <=> (S)-3-Hydroxy-3-methylglutaryl-CoA. Reaction R01978. No gene is listed for this step.
Step 3: (S)-3-Hydroxy-3-methylglutaryl-CoA <=> (R)-Mevalonate. Reaction R02082. No gene is listed for this step.
Step 4: (R)-Mevalonate <=> (R)-5-Phosphomevalonate. ATP + (R)-Mevalonate <=> ADP + (R)-5-Phosphomevalonate (R02245, EC 2.7.1.36). Catalysed by mevalonate kinase: NQP51_09430.
Step 5: (R)-5-Phosphomevalonate <=> (R)-5-Diphosphomevalonate. Reaction R03245. No gene is listed for this step.
Step 6: (R)-5-Diphosphomevalonate <=> Isopentenyl diphosphate. ATP + (R)-5-Diphosphomevalonate <=> ADP + Orthophosphate + Isopentenyl diphosphate + CO2 (R01121, EC 4.1.1.33). Catalysed by diphosphomevalonate decarboxylase: NQP51_09440.
Step 7: Isopentenyl diphosphate <=> Dimethylallyl diphosphate (R01123, EC 5.3.3.2). Catalysed by isopentenyl-diphosphate Delta-isomerase: idi (NQP51_05615), NQP51_06165.

Ornithine-ammonia cycle (module M00978, partly present)
Step 1: Ammonia <=> L-Glutamine. ATP + L-Glutamate + Ammonia <=> ADP + Orthophosphate + L-Glutamine (R00253, EC 6.3.1.2). Catalysed by glutamine synthetase: NQP51_15510, NQP51_15515.
Step 2: L-Glutamine <=> Carbamoyl phosphate. 2 ATP + L-Glutamine + HCO3- + H2O <=> 2 ADP + Orthophosphate + L-Glutamate + Carbamoyl phosphate (R00575, EC 6.3.5.5). Catalysed by carbamoyl-phosphate synthase large subunit: carB (NQP51_04760); carbamoyl-phosphate synthase small subunit: carA (NQP51_16510).
Step 3: Carbamoyl phosphate <=> L-Citrulline. Reaction R01398. No gene is listed for this step.
Step 4: L-Citrulline <=> N-(L-Arginino)succinate. ATP + L-Citrulline + L-Aspartate <=> AMP + Diphosphate + N-(L-Arginino)succinate (R01954, EC 6.3.4.5). Catalysed by argininosuccinate synthase: NQP51_04365.
Step 5: N-(L-Arginino)succinate <=> L-Arginine. N-(L-Arginino)succinate <=> Fumarate + L-Arginine (R01086, EC 4.3.2.1). Catalysed by argininosuccinate lyase: argH (NQP51_04410).
Step 6: L-Arginine <=> CO2 + Ammonia. Reaction R13308. No gene is listed for this step.

Phenylalanine biosynthesis, chorismate => phenylpyruvate => phenylalanine (module M00024, partly present)
Step 1: Chorismate <=> Prephenate (R01715, EC 5.4.99.5). Catalysed by chorismate mutase: NQP51_14265.
Step 2: Prephenate <=> Phenylpyruvate. Prephenate <=> Phenylpyruvate + H2O + CO2 (R01373, EC 4.2.1.51). Catalysed by prephenate dehydratase: NQP51_14250.
Step 3: Phenylpyruvate <=> L-Phenylalanine. L-Phenylalanine + 2-Oxoglutarate <=> Phenylpyruvate + L-Glutamate (R00694, EC 2.6.1.1, 2.6.1.9). Catalysed by aspartate aminotransferase: NQP51_03905, NQP51_15880; histidinol-phosphate aminotransferase: hisC.

Trehalose biosynthesis, D-glucose-1P => trehalose (module M00565, partly present)
Step 1: D-Glucose 1-phosphate <=> ADP-glucose. ATP + D-Glucose 1-phosphate <=> Diphosphate + ADP-glucose (R00948, EC 2.7.7.27). Catalysed by glucose-1-phosphate adenylyltransferase: NQP51_09020.
Step 2: ADP-glucose <=> Amylose. ADP-glucose + Amylose <=> ADP + Amylose (R02421, EC 2.4.1.21). Catalysed by starch synthase: NQP51_10730.
Step 3: Amylose <=> Starch (R02110, EC 2.4.1.18). Catalysed by 1,4-alpha-glucan branching enzyme: glgB (NQP51_09030).
Step 4: Starch <=> Maltodextrin. Reaction R11261. No gene is listed for this step.
Step 5: Maltodextrin <=> 1-alpha-D-[(1->4)-alpha-D-Glucosyl](n-1)-alpha-D-glucopyranoside. Reaction R01824. No gene is listed for this step.
Step 6: 1-alpha-D-[(1->4)-alpha-D-Glucosyl](n-1)-alpha-D-glucopyranoside <=> alpha,alpha-Trehalose. Reaction R11256. No gene is listed for this step.

Lutein biosynthesis, plants, lycopene => lutein (module M01040, partly present)
Step 1: Lycopene <=> delta-Carotene. Reaction R06963. No gene is listed for this step.
Step 2: delta-Carotene <=> alpha-Carotene (R06962, EC 5.5.1.19). Catalysed by lycopene beta-cyclase: NQP51_04445.
Step 3: alpha-Carotene <=> Zeinoxanthin. alpha-Carotene + 2 Reduced ferredoxin + H+ + Oxygen <=> Zeinoxanthin + 2 Oxidized ferredoxin + H2O (R07530, EC 1.14.15.24). Catalysed by beta-carotene 3-hydroxylase: NQP51_04450.
Step 4: Zeinoxanthin <=> Lutein. Reaction R07531. No gene is listed for this step.

Further reactions
* 3-Oxo-OPC8-CoA <=> OPC6-CoA. OPC6-CoA + Acetyl-CoA <=> CoA + 3-Oxo-OPC8-CoA (R07891, EC 2.3.1.16). Catalysed by acetyl-CoA acyltransferase: NQP51_07880.
* 3-Oxo-OPC6-CoA <=> OPC4-CoA. OPC4-CoA + Acetyl-CoA <=> CoA + 3-Oxo-OPC6-CoA (R07895, EC 2.3.1.16). Catalysed by acetyl-CoA acyltransferase: NQP51_07880.
* 3-Oxo-OPC4-CoA <=> (+)-7-Isojasmonic acid CoA. (+)-7-Isojasmonic acid CoA + Acetyl-CoA <=> CoA + 3-Oxo-OPC4-CoA (R07899, EC 2.3.1.16). Catalysed by acetyl-CoA acyltransferase: NQP51_07880.
* (S)-3-Hydroxy-3-methylglutaryl-CoA <=> (R)-Mevalonate. (R)-Mevalonate + CoA + 2 NAD+ <=> (S)-3-Hydroxy-3-methylglutaryl-CoA + 2 NADH + 2 H+ (R02081, EC 1.1.1.88). Catalysed by hydroxymethylglutaryl-CoA reductase: NQP51_09505.
* Glycine <=> L-Serine. 5,10-Methylenetetrahydrofolate + Glycine + H2O <=> Tetrahydrofolate + L-Serine (R00945, EC 2.1.2.1). Catalysed by glycine hydroxymethyltransferase: NQP51_02015.
* Glycine <=> Ammonia. Glycine + Tetrahydrofolate + NAD+ <=> 5,10-Methylenetetrahydrofolate + Ammonia + CO2 + NADH + H+ (R01221, EC 1.4.1.27). Catalysed by glycine cleavage system P protein (glycine dehydrogenase): gcvP (NQP51_07690); dihydrolipoyl dehydrogenase: lpdA (NQP51_06490), lpdA (NQP51_10390); glycine cleavage system T protein (aminomethyltransferase): gcvT (NQP51_01700); glycine cleavage system H protein: gcvH (NQP51_12605).
* 2-Methoxy-6-all-trans-polyprenyl-1,4-benzoquinol <=> 5-Methoxy-2-methyl-3-(all-trans-polyprenyl)benzene-1,4-diol. S-Adenosyl-L-methionine + 2-Methoxy-6-all-trans-polyprenyl-1,4-benzoquinol <=> S-Adenosyl-L-homocysteine + 5-Methoxy-2-methyl-3-(all-trans-polyprenyl)benzene-1,4-diol (R09737, EC 2.1.1.201). Catalysed by demethylmenaquinone methyltransferase / 2-methoxy-6-polyprenyl-1,4-benzoquinol methylase: ubiE.
